Pathway: Biosynthesis of cofactors - Streptococcus agalactiae CJB111
KEGG pathway sagj01240
Organism: Streptococcus agalactiae CJB111 (Prokaryotes > Bacteria > Bacilli > Streptococcus)
The steps and any description are KEGG's general ones. This genome's genes are matched to them by orthology.
Class: Pathway map

Riboflavin biosynthesis, plants and bacteria, GTP => riboflavin/FMN/FAD (module M00125, complete in this genome)
(1) GTP => 2,5-Diamino-6-(5-phospho-D-ribosylamino)pyrimidin-4(3H)-one. GTP + 4 H2O <=> Formate + 2,5-Diamino-6-(5-phospho-D-ribosylamino)pyrimidin-4(3H)-one + 2 Orthophosphate (R00425, EC 3.5.4.25). Catalysed by 3,4-dihydroxy 2-butanone 4-phosphate synthase / GTP cyclohydrolase II: ID870_05535.
(2) 2,5-Diamino-6-(5-phospho-D-ribosylamino)pyrimidin-4(3H)-one => 5-Amino-6-(5'-phosphoribosylamino)uracil. 2,5-Diamino-6-(5-phospho-D-ribosylamino)pyrimidin-4(3H)-one + H2O <=> 5-Amino-6-(5'-phosphoribosylamino)uracil + Ammonia (R03459, EC 3.5.4.26). Catalysed by diaminohydroxyphosphoribosylaminopyrimidine deaminase / 5-amino-6-(5-phosphoribosylamino)uracil reductase: ribD (ID870_05545).
(3) 5-Amino-6-(5'-phosphoribosylamino)uracil => 5-Amino-6-(5'-phospho-D-ribitylamino)uracil. 5-Amino-6-(5'-phospho-D-ribitylamino)uracil + NADP+ <=> 5-Amino-6-(5'-phosphoribosylamino)uracil + NADPH + H+ (R03458, EC 1.1.1.193). Catalysed by diaminohydroxyphosphoribosylaminopyrimidine deaminase / 5-amino-6-(5-phosphoribosylamino)uracil reductase: ribD.
(4) 5-Amino-6-(5'-phospho-D-ribitylamino)uracil => 5-Amino-6-(1-D-ribitylamino)uracil. 5-Amino-6-(5'-phospho-D-ribitylamino)uracil + H2O <=> 5-Amino-6-(1-D-ribitylamino)uracil + Orthophosphate (R07280, EC 3.1.3.104). Catalysed by 5-amino-6-(5-phospho-D-ribitylamino)uracil phosphatase: ID870_07520.
(5) New starting compound: D-Ribulose 5-phosphate => L-3,4-Dihydroxybutan-2-one 4-phosphate. D-Ribulose 5-phosphate <=> L-3,4-Dihydroxybutan-2-one 4-phosphate + Formate (R07281, EC 4.1.99.12). Catalysed by 3,4-dihydroxy 2-butanone 4-phosphate synthase / GTP cyclohydrolase II: ID870_05535.
(6) 5-Amino-6-(1-D-ribitylamino)uracil + L-3,4-Dihydroxybutan-2-one 4-phosphate => 6,7-Dimethyl-8-(D-ribityl)lumazine. 5-Amino-6-(1-D-ribitylamino)uracil + L-3,4-Dihydroxybutan-2-one 4-phosphate <=> 6,7-Dimethyl-8-(D-ribityl)lumazine + 2 H2O + Orthophosphate (R04457, EC 2.5.1.78). Catalysed by 6,7-dimethyl-8-ribityllumazine synthase: ID870_05530.
(7) 6,7-Dimethyl-8-(D-ribityl)lumazine => Riboflavin. 2 6,7-Dimethyl-8-(D-ribityl)lumazine <=> Riboflavin + 5-Amino-6-(1-D-ribitylamino)uracil (R00066, EC 2.5.1.9). Catalysed by riboflavin synthase: ID870_05540.
(8) Riboflavin => FMN. ATP + Riboflavin <=> ADP + FMN (R00549, EC 2.7.1.26). Catalysed by riboflavin kinase / FMN adenylyltransferase: ID870_04395.
(9) FMN => FAD. ATP + FMN <=> Diphosphate + FAD (R00161, EC 2.7.7.2). Catalysed by riboflavin kinase / FMN adenylyltransferase: ID870_04395.

Pyrimidine ribonucleotide biosynthesis, UMP => UDP/UTP,CDP/CTP (module M00052, complete in this genome)
(1) UMP <=> UDP. ATP + UMP <=> ADP + UDP (R00158, EC 2.7.4.22). Catalysed by uridylate kinase: ID870_02095.
(2) UDP <=> UTP. ATP + UDP <=> ADP + UTP (R00156, EC 2.7.4.6). Catalysed by nucleoside-diphosphate kinase: ndk (ID870_04795).
(3) UTP => CTP. ATP + UTP + Ammonia <=> ADP + Orthophosphate + CTP (R00571, EC 6.3.4.2). Catalysed by CTP synthase: ID870_08910. Alternatively: ATP + UTP + L-Glutamine + H2O <=> ADP + Orthophosphate + CTP + L-Glutamate (R00573, EC 6.3.4.2). Catalysed by CTP synthase: ID870_08910.
(4) CTP <=> CDP. ATP + CDP <=> ADP + CTP (R00570, EC 2.7.4.6). Catalysed by nucleoside-diphosphate kinase: ndk.

Coenzyme A biosynthesis, pantothenate => CoA (module M00120, complete in this genome)
(1) Pantothenate => D-4'-Phosphopantothenate. ATP + Pantothenate <=> ADP + D-4'-Phosphopantothenate (R03018, EC 2.7.1.33). Catalysed by type I pantothenate kinase: ID870_04675.
(2) D-4'-Phosphopantothenate => (R)-4'-Phosphopantothenoyl-L-cysteine. CTP + D-4'-Phosphopantothenate + L-Cysteine <=> CMP + Diphosphate + (R)-4'-Phosphopantothenoyl-L-cysteine (R04231, EC 6.3.2.5). Catalysed by phosphopantothenate---cysteine ligase (CTP): coaB (ID870_04055).
(3) (R)-4'-Phosphopantothenoyl-L-cysteine => Pantetheine 4'-phosphate. (R)-4'-Phosphopantothenoyl-L-cysteine <=> Pantetheine 4'-phosphate + CO2 (R03269, EC 4.1.1.36). Catalysed by phosphopantothenoylcysteine decarboxylase: coaC (ID870_04050).
(4) Pantetheine 4'-phosphate => Dephospho-CoA. ATP + Pantetheine 4'-phosphate <=> Diphosphate + Dephospho-CoA (R03035, EC 2.7.7.3). Catalysed by pantetheine-phosphate adenylyltransferase: coaD (ID870_06995).
(5) Dephospho-CoA => CoA. ATP + Dephospho-CoA <=> ADP + CoA (R00130, EC 2.7.1.24). Catalysed by dephospho-CoA kinase: ID870_02210.

Adenine ribonucleotide biosynthesis, IMP => ADP,ATP (module M00049, complete in this genome)
(1) IMP => N6-(1,2-Dicarboxyethyl)-AMP. GTP + IMP + L-Aspartate <=> GDP + Orthophosphate + N6-(1,2-Dicarboxyethyl)-AMP (R01135, EC 6.3.4.4). Catalysed by adenylosuccinate synthase: ID870_00585.
(2) N6-(1,2-Dicarboxyethyl)-AMP => AMP. N6-(1,2-Dicarboxyethyl)-AMP <=> Fumarate + AMP (R01083, EC 4.3.2.2). Catalysed by adenylosuccinate lyase: purB (ID870_09305).
(3) AMP => ADP. ATP + AMP <=> 2 ADP (R00127, EC 2.7.4.3). Catalysed by adenylate kinase: ID870_09145.
(4) ADP => ATP. ATP + NDP <=> ADP + Nucleoside triphosphate (R00331, EC 2.7.4.6). Catalysed by nucleoside-diphosphate kinase: ndk.

C1-unit interconversion, prokaryotes (module M00140, complete in this genome)
(1) Tetrahydrofolate => 5,10-Methylenetetrahydrofolate. 5,10-Methylenetetrahydrofolate + Glycine + H2O <=> Tetrahydrofolate + L-Serine (R00945, EC 2.1.2.1). Catalysed by glycine hydroxymethyltransferase: ID870_04010.
(2) 5,10-Methylenetetrahydrofolate <=> 5,10-Methenyltetrahydrofolate. 5,10-Methylenetetrahydrofolate + NADP+ <=> 5,10-Methenyltetrahydrofolate + NADPH (R01220, EC 1.5.1.5). Catalysed by methylenetetrahydrofolate dehydrogenase (NADP+) / methenyltetrahydrofolate cyclohydrolase: ID870_06800.
(3) 5,10-Methenyltetrahydrofolate <=> 10-Formyltetrahydrofolate. 5,10-Methenyltetrahydrofolate + H2O <=> 10-Formyltetrahydrofolate + H+ (R01655, EC 3.5.4.9). Catalysed by methylenetetrahydrofolate dehydrogenase (NADP+) / methenyltetrahydrofolate cyclohydrolase: ID870_06800.
(4) 10-Formyltetrahydrofolate => Tetrahydrofolate. Tetrahydrofolate + Formate + ATP <=> ADP + Orthophosphate + 10-Formyltetrahydrofolate (R00943, EC 6.3.4.3). Catalysed by formate--tetrahydrofolate ligase: ID870_04095.

Tetrahydrofolate biosynthesis, mediated by ribA and trpF, GTP => THF (module M00840, partly present)
(1) GTP => 2,5-Diamino-6-(5-phospho-D-ribosylamino)pyrimidin-4(3H)-one. Reaction R00425 (ID870_05535), as in step 1 of module M00125.
(2) 2,5-Diamino-6-(5-phospho-D-ribosylamino)pyrimidin-4(3H)-one => Dihydroneopterin phosphate. Reaction R11072. No gene is listed for this step.
(3) Dihydroneopterin phosphate => 7,8-Dihydroneopterin. Reaction R04621. No gene is listed for this step.
(4) 7,8-Dihydroneopterin => 6-(Hydroxymethyl)-7,8-dihydropterin. 7,8-Dihydroneopterin <=> Glycolaldehyde + 6-(Hydroxymethyl)-7,8-dihydropterin (R03504, EC 4.1.2.25). Catalysed by 7,8-dihydroneopterin aldolase/epimerase/oxygenase: folB (ID870_03815).
(5) 6-(Hydroxymethyl)-7,8-dihydropterin => 6-Hydroxymethyl-7,8-dihydropterin diphosphate. ATP + 6-(Hydroxymethyl)-7,8-dihydropterin <=> AMP + 6-Hydroxymethyl-7,8-dihydropterin diphosphate (R03503, EC 2.7.6.3). Catalysed by 2-amino-4-hydroxy-6-hydroxymethyldihydropteridine diphosphokinase: folK (ID870_03820).
(6) From the product of step 4: 6-(Hydroxymethyl)-7,8-dihydropterin => Dihydropteroate. 6-(Hydroxymethyl)-7,8-dihydropterin + 4-Aminobenzoate <=> Dihydropteroate + H2O (R03066, EC 2.5.1.15). Catalysed by dihydropteroate synthase: folP (ID870_03810).
(7) From the product of step 5: 6-Hydroxymethyl-7,8-dihydropterin diphosphate => Dihydropteroate. 6-Hydroxymethyl-7,8-dihydropterin diphosphate + 4-Aminobenzoate <=> Diphosphate + Dihydropteroate (R03067, EC 2.5.1.15). Catalysed by dihydropteroate synthase: folP.
(8) Dihydropteroate => Dihydrofolate. ATP + Dihydropteroate + L-Glutamate <=> ADP + Orthophosphate + Dihydrofolate (R02237, EC 6.3.2.12, 6.3.2.17). Catalysed by dihydrofolate synthase / folylpolyglutamate synthase: ID870_03800.
(9) Dihydrofolate <=> Tetrahydrofolate. Tetrahydrofolate + NAD+ <=> Dihydrofolate + NADH + H+ (R00936, EC 1.5.1.3). Catalysed by dihydrofolate reductase: ID870_03075. Alternatively: Tetrahydrofolate + NADP+ <=> Dihydrofolate + NADPH + H+ (R00939, EC 1.5.1.3). Catalysed by dihydrofolate reductase: ID870_03075.

De novo pyrimidine biosynthesis, glutamine (+ PRPP) => UMP (module M00051, partly present)
(1) L-Glutamine => Carbamoyl phosphate. 2 ATP + L-Glutamine + HCO3- + H2O <=> 2 ADP + Orthophosphate + L-Glutamate + Carbamoyl phosphate (R00575, EC 6.3.5.5). Catalysed by carbamoyl-phosphate synthase large subunit: ID870_02825, carB (ID870_04155); carbamoyl-phosphate synthase small subunit: ID870_02820, carA (ID870_04150).
(2) Carbamoyl phosphate => N-Carbamoyl-L-aspartate. Carbamoyl phosphate + L-Aspartate <=> Orthophosphate + N-Carbamoyl-L-aspartate (R01397, EC 2.1.3.2). Catalysed by aspartate carbamoyltransferase catalytic subunit: ID870_04145.
(3) N-Carbamoyl-L-aspartate => (S)-Dihydroorotate. (S)-Dihydroorotate + H2O <=> N-Carbamoyl-L-aspartate (R01993, EC 3.5.2.3). Catalysed by dihydroorotase: ID870_04140.
(4) (S)-Dihydroorotate => Orotate. (S)-Dihydroorotate + Fumarate <=> Orotate + Succinate (R01867, EC 1.3.98.1). Catalysed by dihydroorotate dehydrogenase (fumarate): ID870_06735.
(5) Orotate + 5-Phospho-alpha-D-ribose 1-diphosphate => Orotidine 5'-phosphate. Orotidine 5'-phosphate + Diphosphate <=> Orotate + 5-Phospho-alpha-D-ribose 1-diphosphate (R01870, EC 2.4.2.10). Catalysed by orotate phosphoribosyltransferase: ID870_04135.
(6) Orotidine 5'-phosphate => UMP. Orotidine 5'-phosphate <=> UMP + CO2 (R00965, EC 4.1.1.23). Catalysed by orotidine-5'-phosphate decarboxylase: pyrF (ID870_04130).

Pimeloyl-ACP biosynthesis, BioC-BioH pathway, malonyl-ACP => pimeloyl-ACP (module M00572, partly present)
(1) Malonyl-[acyl-carrier protein] => Malonyl-[acp] methyl ester. Reaction R09543. No gene is listed for this step.
(2) Malonyl-[acp] methyl ester => 3-Ketoglutaryl-[acp] methyl ester. Malonyl-[acp] methyl ester + Malonyl-[acyl-carrier protein] <=> 3-Ketoglutaryl-[acp] methyl ester + CO2 + Acyl-carrier protein (R10115, EC 2.3.1.179). Catalysed by 3-oxoacyl-[acyl-carrier-protein] synthase II: fabF (ID870_07585).
(3) 3-Ketoglutaryl-[acp] methyl ester => 3-Hydroxyglutaryl-[acp] methyl ester. 3-Ketoglutaryl-[acp] methyl ester + NADPH + H+ <=> 3-Hydroxyglutaryl-[acp] methyl ester + NADP+ (R10116, EC 1.1.1.100). Catalysed by 3-oxoacyl-[acyl-carrier protein] reductase: ID870_01955, fabG (ID870_07590).
(4) 3-Hydroxyglutaryl-[acp] methyl ester => Enoylglutaryl-[acp] methyl ester. 3-Hydroxyglutaryl-[acp] methyl ester <=> Enoylglutaryl-[acp] methyl ester + H2O (R10117, EC 4.2.1.59). Catalysed by 3-hydroxyacyl-[acyl-carrier-protein] dehydratase: fabZ (ID870_05940), fabZ (ID870_07575).
(5) Enoylglutaryl-[acp] methyl ester => Glutaryl-[acp] methyl ester. Reaction R10118. No gene is listed for this step.
(6) Glutaryl-[acp] methyl ester => 3-Ketopimeloyl-[acp] methyl ester. Glutaryl-[acp] methyl ester + Malonyl-[acyl-carrier protein] <=> 3-Ketopimeloyl-[acp] methyl ester + CO2 + Acyl-carrier protein (R10119, EC 2.3.1.179). Catalysed by 3-oxoacyl-[acyl-carrier-protein] synthase II: fabF.
(7) 3-Ketopimeloyl-[acp] methyl ester => 3-Hydroxypimeloyl-[acp] methyl ester. 3-Ketopimeloyl-[acp] methyl ester + NADPH + H+ <=> 3-Hydroxypimeloyl-[acp] methyl ester + NADP+ (R10120, EC 1.1.1.100). Catalysed by 3-oxoacyl-[acyl-carrier protein] reductase: ID870_01955, fabG.
(8) 3-Hydroxypimeloyl-[acp] methyl ester => Enoylpimeloyl-[acp] methyl ester. 3-Hydroxypimeloyl-[acp] methyl ester <=> Enoylpimeloyl-[acp] methyl ester + H2O (R10121, EC 4.2.1.59). Catalysed by 3-hydroxyacyl-[acyl-carrier-protein] dehydratase: fabZ.
(9) Enoylpimeloyl-[acp] methyl ester => Pimeloyl-[acyl-carrier protein] methyl ester. Reaction R10122. No gene is listed for this step.
(10) Pimeloyl-[acyl-carrier protein] methyl ester => Pimeloyl-[acyl-carrier protein]. Reaction R09725. No gene is listed for this step.

Glutathione biosynthesis, glutamate => glutathione (module M00118, partly present)
(1) L-Glutamate => gamma-L-Glutamyl-L-cysteine. ATP + L-Glutamate + L-Cysteine <=> ADP + Orthophosphate + gamma-L-Glutamyl-L-cysteine (R00894, EC 6.3.2.2). Catalysed by glutamate---cysteine ligase: gshAB (ID870_00565).
(2) gamma-L-Glutamyl-L-cysteine => Glutathione. ATP + gamma-L-Glutamyl-L-cysteine + Glycine <=> ADP + Orthophosphate + Glutathione (R00497, EC 6.3.2.3). Catalysed by glutamate---cysteine ligase / glutathione synthase: gshAB.

Further reactions
* L-Glutamate => L-Glutamyl-tRNA(Glu). tRNA(Glu) + L-Glutamate + ATP <=> L-Glutamyl-tRNA(Glu) + Diphosphate + AMP (R05578, EC 6.1.1.24). Catalysed by nondiscriminating glutamyl-tRNA synthetase: ID870_08875.
* Adenylyl-[sulfur-carrier protein] => Thiocarboxy-[sulfur-carrier protein]. [Enzyme]-S-sulfanylcysteine + Adenylyl-[sulfur-carrier protein] + Reduced acceptor <=> AMP + Thiocarboxy-[sulfur-carrier protein] + [Enzyme]-cysteine + Acceptor (R07461, EC 2.8.1.4). Catalysed by tRNA uracil 4-sulfurtransferase: thiI (ID870_02775).
* 4-Amino-2-methyl-5-(phosphooxymethyl)pyrimidine => 4-Amino-5-hydroxymethyl-2-methylpyrimidine diphosphate. ATP + 4-Amino-2-methyl-5-(phosphooxymethyl)pyrimidine <=> ADP + 4-Amino-5-hydroxymethyl-2-methylpyrimidine diphosphate (R04509, EC 2.7.4.7). Catalysed by hydroxymethylpyrimidine/phosphomethylpyrimidine kinase: thiD (ID870_05085).
* 4-Amino-5-hydroxymethyl-2-methylpyrimidine diphosphate + 2-(2-Carboxy-4-methylthiazol-5-yl)ethyl phosphate => Thiamin monophosphate. 4-Amino-5-hydroxymethyl-2-methylpyrimidine diphosphate + 2-(2-Carboxy-4-methylthiazol-5-yl)ethyl phosphate <=> Thiamin monophosphate + Diphosphate + CO2 (R10712, EC 2.5.1.3). Catalysed by thiamine-phosphate pyrophosphorylase: ID870_05075.
* 1,4-Dihydroxy-2-naphthoate + all-trans-Polyprenyl diphosphate => Demethylmenaquinol. all-trans-Polyprenyl diphosphate + 1,4-Dihydroxy-2-naphthoate <=> Demethylmenaquinol + Diphosphate + CO2 (R10757, EC 2.5.1.74). Catalysed by 1,4-dihydroxy-2-naphthoate polyprenyltransferase: ID870_01040.
* Nicotinate D-ribonucleotide => Deamino-NAD+. ATP + Nicotinate D-ribonucleotide <=> Diphosphate + Deamino-NAD+ (R03005, EC 2.7.7.18). Catalysed by nicotinate-nucleotide adenylyltransferase: ID870_01430.
* Deamino-NAD+ => NAD+. ATP + Deamino-NAD+ + Ammonia <=> AMP + Diphosphate + NAD+ (R00189, EC 6.3.1.5). Catalysed by NAD+ synthase: nadE (ID870_07865).
* D-Fructose 6-phosphate => D-Mannose 6-phosphate. D-Mannose 6-phosphate <=> D-Fructose 6-phosphate (R00772, EC 5.3.1.8). Catalysed by mannose-6-phosphate isomerase: manA (ID870_01300).
* D-Glucose 1-phosphate => UDP-glucose. UTP + D-Glucose 1-phosphate <=> Diphosphate + UDP-glucose (R00289, EC 2.7.7.9). Catalysed by UTP--glucose-1-phosphate uridylyltransferase: galU (ID870_07295).
* beta-D-Glucuronoside => D-Glucuronate. H2O + beta-D-Glucuronoside <=> D-Glucuronate + Alcohol (R01478, EC 3.2.1.31). Catalysed by beta-glucuronidase: uidA (ID870_05780).
* 2-Oxo-3-hydroxy-4-phosphobutanoate <=> O-Phospho-4-hydroxy-L-threonine. O-Phospho-4-hydroxy-L-threonine + 2-Oxoglutarate <=> 2-Oxo-3-hydroxy-4-phosphobutanoate + L-Glutamate (R05085, EC 2.6.1.52). Catalysed by phosphoserine aminotransferase: serC (ID870_01855).
* 2-Dehydropantoate => (R)-Pantoate. (R)-Pantoate + NADP+ <=> 2-Dehydropantoate + NADPH + H+ (R02472, EC 1.1.1.169). Catalysed by 2-dehydropantoate 2-reductase: ID870_02890.
* Thiamine => Thiamin diphosphate. ATP + Thiamine <=> AMP + Thiamin diphosphate (R00619, EC 2.7.6.2). Catalysed by thiamine pyrophosphokinase: ID870_00795.
* Dethiobiotin => Biotin. Dethiobiotin + Sulfur donor + 2 S-Adenosyl-L-methionine + 2 e- + 2 H+ <=> Biotin + 2 L-Methionine + 2 5'-Deoxyadenosine (R01078, EC 2.8.1.6). Catalysed by biotin synthase: bioB (ID870_06945).
* L-Valine <=> 3-Methyl-2-oxobutanoic acid. L-Valine + 2-Oxoglutarate <=> 3-Methyl-2-oxobutanoic acid + L-Glutamate (R01214, EC 2.6.1.42). Catalysed by branched-chain amino acid aminotransferase: ID870_03600.
* Dihydrolipoylprotein => Enzyme N6-(dihydrolipoyl)lysine. Dihydrolipoylprotein + Lipoyl-carrier protein E2 <=> Glycine cleavage system H + Enzyme N6-(dihydrolipoyl)lysine (R12432, EC 2.3.1.204). Catalysed by lipoyl-[GcvH]:protein N-lipoyltransferase: ID870_04060.
* Chorismate => 4-Amino-4-deoxychorismate. Chorismate + L-Glutamine <=> 4-Amino-4-deoxychorismate + L-Glutamate (R01716, EC 2.6.1.85). Catalysed by para-aminobenzoate synthetase / 4-amino-4-deoxychorismate lyase: pabB (ID870_02035).
* 4-Amino-4-deoxychorismate => 4-Aminobenzoate. 4-Amino-4-deoxychorismate <=> 4-Aminobenzoate + Pyruvate (R05553, EC 4.1.3.38). Catalysed by para-aminobenzoate synthetase / 4-amino-4-deoxychorismate lyase: pabB.
* GTP => 7,8-Dihydroneopterin 3'-triphosphate. GTP + H2O <=> 7,8-Dihydroneopterin 3'-triphosphate + Formate (R00424, EC 3.5.4.16). Catalysed by GTP cyclohydrolase IA: folE (ID870_03805).
* 4-Methyl-5-(2-phosphooxyethyl)thiazole + 4-Amino-5-hydroxymethyl-2-methylpyrimidine diphosphate => Thiamin monophosphate. 4-Amino-5-hydroxymethyl-2-methylpyrimidine diphosphate + 4-Methyl-5-(2-phosphooxyethyl)thiazole <=> Diphosphate + Thiamin monophosphate (R03223, EC 2.5.1.3). Catalysed by thiamine-phosphate pyrophosphorylase: ID870_05075.
* NAD+ => NADP+. ATP + NAD+ <=> ADP + NADP+ (R00104, EC 2.7.1.23). Catalysed by NAD+ kinase: ID870_03915.
* Dihydrofolate <=> Folate. Dihydrofolate + NAD+ <=> Folate + NADH + H+ (R02235, EC 1.5.1.3). Catalysed by dihydrofolate reductase: ID870_03075.
* Folate => Tetrahydrofolate. Tetrahydrofolate + 2 NAD+ <=> Folate + 2 NADH + 2 H+ (R00937, EC 1.5.1.3). Catalysed by dihydrofolate reductase: ID870_03075.
* Tetrahydrofolate <=> THF-L-glutamate. ATP + Tetrahydrofolate + L-Glutamate <=> ADP + Orthophosphate + THF-L-glutamate (R00942, EC 6.3.2.17). Catalysed by dihydrofolate synthase / folylpolyglutamate synthase: ID870_03800.
* Folate => Tetrahydrofolate. Tetrahydrofolate + 2 NADP+ <=> Folate + 2 NADPH + 2 H+ (R00940, EC 1.5.1.3). Catalysed by dihydrofolate reductase: ID870_03075.
* Dihydrofolate <=> Folate. Dihydrofolate + NADP+ <=> Folate + NADPH + H+ (R02236, EC 1.5.1.3). Catalysed by dihydrofolate reductase: ID870_03075.
* Thiamine => 5-(2-Hydroxyethyl)-4-methylthiazole + 4-Amino-5-hydroxymethyl-2-methylpyrimidine. Thiamine + H2O <=> 4-Amino-5-hydroxymethyl-2-methylpyrimidine + 5-(2-Hydroxyethyl)-4-methylthiazole + H+ (R02133, EC 3.5.99.2). Catalysed by thiaminase (transcriptional activator TenA): tenA (ID870_05090).
* 4-Amino-5-hydroxymethyl-2-methylpyrimidine => 4-Amino-2-methyl-5-(phosphooxymethyl)pyrimidine. ATP + 4-Amino-5-hydroxymethyl-2-methylpyrimidine <=> ADP + 4-Amino-2-methyl-5-(phosphooxymethyl)pyrimidine (R03471, EC 2.7.1.49). Catalysed by hydroxymethylpyrimidine/phosphomethylpyrimidine kinase: thiD.
* 5-(2-Hydroxyethyl)-4-methylthiazole => 4-Methyl-5-(2-phosphooxyethyl)thiazole. ATP + 5-(2-Hydroxyethyl)-4-methylthiazole <=> ADP + 4-Methyl-5-(2-phosphooxyethyl)thiazole (R04448, EC 2.7.1.50). Catalysed by hydroxyethylthiazole kinase: thiM (ID870_05080).
* Enzyme N6-(dihydrolipoyl)lysine <=> Enzyme N6-(lipoyl)lysine. Enzyme N6-(dihydrolipoyl)lysine + NAD+ <=> Enzyme N6-(lipoyl)lysine + NADH + H+ (R07618, EC 1.8.1.4). Catalysed by dihydrolipoyl dehydrogenase: lpdA (ID870_04880).
* Pyridoxal <=> Pyridoxal phosphate. ATP + Pyridoxal <=> ADP + Pyridoxal phosphate (R00174, EC 2.7.1.35). Catalysed by pyridoxine kinase: ID870_08940.
* L-Methionine => S-Adenosyl-L-methionine. Orthophosphate + Diphosphate + S-Adenosyl-L-methionine <=> ATP + L-Methionine + H2O (R00177, EC 2.5.1.6). Catalysed by S-adenosylmethionine synthetase: ID870_05130, ID870_06235.
* Nicotinate => Nicotinate D-ribonucleotide. Nicotinate D-ribonucleotide + Diphosphate + ADP + Orthophosphate <=> Nicotinate + 5-Phospho-alpha-D-ribose 1-diphosphate + ATP + H2O + H+ (R01724, EC 6.3.4.21). Catalysed by nicotinate phosphoribosyltransferase: ID870_07870.
* Pyridoxine <=> Pyridoxine phosphate. ATP + Pyridoxine <=> ADP + Pyridoxine phosphate (R01909, EC 2.7.1.35). Catalysed by pyridoxine kinase: ID870_08940.
* L-Cysteine => [Enzyme]-S-sulfanylcysteine. [Enzyme]-cysteine + L-Cysteine <=> [Enzyme]-S-sulfanylcysteine + L-Alanine (R07460, EC 2.8.1.7). Catalysed by cysteine desulfurase: ID870_02770, ID870_03895.
* Octanoic acid => [Lipoyl-carrier protein E2]-N6-octanoyl-L-lysine. ATP + Octanoic acid + Lipoyl-carrier protein E2 <=> [Lipoyl-carrier protein E2]-N6-octanoyl-L-lysine + AMP + Diphosphate (R12429, EC 6.3.1.20). Catalysed by lipoate---protein ligase: ID870_04090, ID870_04875.
* 7,8-Dihydrobiopterin => Tetrahydrobiopterin. Tetrahydrobiopterin + NADP+ <=> 7,8-Dihydrobiopterin + NADPH + H+ (R11765, EC 1.5.1.3). Catalysed by dihydrofolate reductase: ID870_03075.
* THF-polyglutamate <=> THF-polyglutamate. ATP + THF-polyglutamate(n) + L-Glutamate <=> ADP + Orthophosphate + THF-polyglutamate(n+1) (R04241, EC 6.3.2.17). Catalysed by dihydrofolate synthase / folylpolyglutamate synthase: ID870_03800.

Modules complete in this genome
* Riboflavin biosynthesis, plants and bacteria, GTP => riboflavin/FMN/FAD (M00125)
* Adenine ribonucleotide biosynthesis, IMP => ADP,ATP (M00049)
* Pyrimidine ribonucleotide biosynthesis, UMP => UDP/UTP,CDP/CTP (M00052)
* C1-unit interconversion, prokaryotes (M00140)
* Coenzyme A biosynthesis, pantothenate => CoA (M00120)
